Cardiolipin Biosynthesis CL(18:0/18:2(9Z,12Z)/16:1(9Z)/22:5(4Z,7Z,10Z,13Z,16Z)) (SMP0650097)

Organism: Rattus norvegicus
Category: Metabolite Pathway / Metabolic

Summary
Cardiolipin (CL) is an important component of the inner mitochondrial membrane where it constitutes about 20% of the total lipid composition. It is essential for the optimal function of numerous enzymes that are involved in mitochondrial energy metabolism (Wikipedia). Cardiolipin biosynthesis occurs mainly in the mitochondria, but there also exists an alternative synthesis route for CDP-diacylglycerol that takes place in the endoplasmic reticulum. This second route may supplement this pathway. All membrane-localized enzymes are coloured dark green in the image. First, dihydroxyacetone phosphate (or glycerone phosphate) from glycolysis is used by the cytosolic enzyme glycerol-3-phosphate dehydrogenase [NAD(+)] to synthesize sn-glycerol 3-phosphate. Second, the mitochondrial outer membrane enzyme glycerol-3-phosphate acyltransferase esterifies an acyl-group to the sn-1 position of sn-glycerol 3-phosphate to form 1-acyl-sn-glycerol 3-phosphate (lysophosphatidic acid or LPA). Third, the enzyme 1-acyl-sn-glycerol-3-phosphate acyltransferase converts LPA into phosphatidic acid (PA or 1,2-diacyl-sn-glycerol 3-phosphate) by esterifying an acyl-group to the sn-2 position of the glycerol backbone. PA is then transferred to the inner mitochondrial membrane to continue cardiolipin synthesis. Fourth, magnesium-dependent phosphatidate cytidylyltransferase catalyzes the conversion of PA into CDP-diacylglycerol. Fifth, CDP-diacylglycerol--glycerol-3-phosphate 3-phosphatidyltransferase synthesizes phosphatidylglycerophosphate (PGP). Sixth, phosphatidylglycerophosphatase and protein-tyrosine phosphatase dephosphorylates PGP to form phosphatidylglycerol (PG). Last, cardiolipin synthase catalyzes the synthesis of cardiolipin by transferring a phosphatidyl group from a second CDP-diacylglycerol to PG. It requires a divalent metal cation cofactor.